A KEGG organism pathway
Organism: Paenibacillus sp. E222 (Prokaryotes > Bacteria > Bacilli > Paenibacillus) (part 2 of 2)
Derived from the reference map by orthology, which does not show that the pathway is active here.

Reaction sequence 14 (genes listed for only part of it):
* Alternative to steps 3-4: Adenosyl cobyrinate hexaamide => Adenosyl cobinamide phosphate. Adenosyl cobyrinate hexaamide + D-1-Aminopropan-2-ol O-phosphate + ATP <=> Adenosyl cobinamide phosphate + ADP + Orthophosphate (R06529, EC 6.3.1.10). Catalysed by adenosylcobinamide-phosphate synthase: cobD.
5) Adenosyl cobinamide phosphate => Adenosine-GDP-cobinamide. Adenosyl cobinamide phosphate + GTP <=> Adenosine-GDP-cobinamide + Diphosphate (R05222, EC 2.7.7.62). Catalysed by adenosylcobinamide kinase / adenosylcobinamide-phosphate guanylyltransferase: HW560_29210, cobU.
6) New starting compound: Dimethylbenzimidazole => N1-(5-Phospho-alpha-D-ribosyl)-5,6-dimethylbenzimidazole. Nicotinate D-ribonucleotide + Dimethylbenzimidazole <=> Nicotinate + N1-(5-Phospho-alpha-D-ribosyl)-5,6-dimethylbenzimidazole + H+ (R04148, EC 2.4.2.21). Catalysed by nicotinate-nucleotide--dimethylbenzimidazole phosphoribosyltransferase: cobT (HW560_31075).
7) N1-(5-Phospho-alpha-D-ribosyl)-5,6-dimethylbenzimidazole => alpha-Ribazole. Reaction R04594. No gene is listed for this step.
8) Adenosine-GDP-cobinamide + alpha-Ribazole => Cobamide coenzyme. Cobamide coenzyme + GMP <=> Adenosine-GDP-cobinamide + alpha-Ribazole (R05223, EC 2.7.8.26). Catalysed by adenosylcobinamide-GDP ribazoletransferase: cobS (HW560_31065).

Reaction sequence 15 (genes listed for only part of it):
1) Malonyl-[acyl-carrier protein] => Malonyl-[acp] methyl ester. S-Adenosyl-L-methionine + Malonyl-[acyl-carrier protein] <=> S-Adenosyl-L-homocysteine + Malonyl-[acp] methyl ester (R09543, EC 2.1.1.197). Catalysed by malonyl-CoA O-methyltransferase: bioC (HW560_01445).
2) Malonyl-[acp] methyl ester => 3-Ketoglutaryl-[acp] methyl ester. Malonyl-[acp] methyl ester + Malonyl-[acyl-carrier protein] <=> 3-Ketoglutaryl-[acp] methyl ester + CO2 + Acyl-carrier protein (R10115, EC 2.3.1.179). Catalysed by 3-oxoacyl-[acyl-carrier-protein] synthase II: fabF (HW560_00645), fabF (HW560_27160).
3) 3-Ketoglutaryl-[acp] methyl ester => 3-Hydroxyglutaryl-[acp] methyl ester. 3-Ketoglutaryl-[acp] methyl ester + NADPH + H+ <=> 3-Hydroxyglutaryl-[acp] methyl ester + NADP+ (R10116, EC 1.1.1.100). Catalysed by 3-oxoacyl-[acyl-carrier protein] reductase: HW560_06070, HW560_08150, HW560_11045, HW560_22435, HW560_26635, fabG (HW560_27170), HW560_33050.
4) 3-Hydroxyglutaryl-[acp] methyl ester => Enoylglutaryl-[acp] methyl ester. 3-Hydroxyglutaryl-[acp] methyl ester <=> Enoylglutaryl-[acp] methyl ester + H2O (R10117, EC 4.2.1.59). Catalysed by 3-hydroxyacyl-[acyl-carrier-protein] dehydratase: fabZ (HW560_08595), HW560_30615.
5) Enoylglutaryl-[acp] methyl ester => Glutaryl-[acp] methyl ester. Reaction R10118. No gene is listed for this step.
6) Glutaryl-[acp] methyl ester => 3-Ketopimeloyl-[acp] methyl ester. Glutaryl-[acp] methyl ester + Malonyl-[acyl-carrier protein] <=> 3-Ketopimeloyl-[acp] methyl ester + CO2 + Acyl-carrier protein (R10119, EC 2.3.1.179). Catalysed by 3-oxoacyl-[acyl-carrier-protein] synthase II: fabF.
7) 3-Ketopimeloyl-[acp] methyl ester => 3-Hydroxypimeloyl-[acp] methyl ester. 3-Ketopimeloyl-[acp] methyl ester + NADPH + H+ <=> 3-Hydroxypimeloyl-[acp] methyl ester + NADP+ (R10120, EC 1.1.1.100). Catalysed by 3-oxoacyl-[acyl-carrier protein] reductase: HW560_06070, HW560_08150, HW560_11045, HW560_22435, HW560_26635, fabG, HW560_33050.
8) 3-Hydroxypimeloyl-[acp] methyl ester => Enoylpimeloyl-[acp] methyl ester. 3-Hydroxypimeloyl-[acp] methyl ester <=> Enoylpimeloyl-[acp] methyl ester + H2O (R10121, EC 4.2.1.59). Catalysed by 3-hydroxyacyl-[acyl-carrier-protein] dehydratase: fabZ, HW560_30615.
9) Enoylpimeloyl-[acp] methyl ester => Pimeloyl-[acyl-carrier protein] methyl ester. Reaction R10122. No gene is listed for this step.
10) Pimeloyl-[acyl-carrier protein] methyl ester => Pimeloyl-[acyl-carrier protein]. Pimeloyl-[acyl-carrier protein] methyl ester + H2O <=> Pimeloyl-[acyl-carrier protein] + Methanol (R09725, EC 3.1.1.85). Catalysed by pimeloyl-[acyl-carrier protein] methyl ester esterase: HW560_01450.

Reaction sequence 16 (genes listed for only part of it):
1) Sulfur-carrier protein => Adenylyl-[sulfur-carrier protein]. Sulfur-carrier protein + ATP <=> Adenylyl-[sulfur-carrier protein] + Diphosphate (R07459, EC 2.7.7.73). Catalysed by sulfur carrier protein ThiS adenylyltransferase: HW560_19065.
2) Adenylyl-[sulfur-carrier protein] => Thiocarboxy-[sulfur-carrier protein]. [Enzyme]-S-sulfanylcysteine + Adenylyl-[sulfur-carrier protein] + Reduced acceptor <=> AMP + Thiocarboxy-[sulfur-carrier protein] + [Enzyme]-cysteine + Acceptor (R07461, EC 2.8.1.4). Catalysed by tRNA uracil 4-sulfurtransferase: thiI (HW560_15120).
3) New starting compound: Glycine => Iminoglycine. Glycine + Oxygen <=> Iminoglycine + Hydrogen peroxide (R07463, EC 1.4.3.19). Catalysed by glycine oxidase: thiO (HW560_19050).
4) 1-Deoxy-D-xylulose 5-phosphate + Iminoglycine + Thiocarboxy-[sulfur-carrier protein] => 2-[(2R,5Z)-2-Carboxy-4-methylthiazol-5(2H)-ylidene]ethyl phosphate. 1-Deoxy-D-xylulose 5-phosphate + Iminoglycine + Thiocarboxy-[sulfur-carrier protein] <=> 2-[(2R,5Z)-2-Carboxy-4-methylthiazol-5(2H)-ylidene]ethyl phosphate + Sulfur-carrier protein + 2 H2O (R10247, EC 2.8.1.10). Catalysed by thiazole synthase: HW560_19060.
5) 2-[(2R,5Z)-2-Carboxy-4-methylthiazol-5(2H)-ylidene]ethyl phosphate <=> 2-(2-Carboxy-4-methylthiazol-5-yl)ethyl phosphate (R09977, EC 5.3.99.10). Catalysed by thiazole tautomerase (transcriptional regulator TenI): HW560_19045.
6) New starting compound: Aminoimidazole ribotide => 4-Amino-2-methyl-5-(phosphooxymethyl)pyrimidine. Aminoimidazole ribotide + S-Adenosyl-L-methionine <=> 4-Amino-2-methyl-5-(phosphooxymethyl)pyrimidine + 5'-Deoxyadenosine + L-Methionine + Formate + CO (R03472, EC 4.1.99.17). Catalysed by phosphomethylpyrimidine synthase: thiC (HW560_01985).
7) 4-Amino-2-methyl-5-(phosphooxymethyl)pyrimidine => 4-Amino-5-hydroxymethyl-2-methylpyrimidine diphosphate. ATP + 4-Amino-2-methyl-5-(phosphooxymethyl)pyrimidine <=> ADP + 4-Amino-5-hydroxymethyl-2-methylpyrimidine diphosphate (R04509, EC 2.7.4.7). Catalysed by hydroxymethylpyrimidine/phosphomethylpyrimidine kinase: thiD (HW560_00755).
8) 4-Amino-5-hydroxymethyl-2-methylpyrimidine diphosphate + 2-(2-Carboxy-4-methylthiazol-5-yl)ethyl phosphate => Thiamin monophosphate. 4-Amino-5-hydroxymethyl-2-methylpyrimidine diphosphate + 2-(2-Carboxy-4-methylthiazol-5-yl)ethyl phosphate <=> Thiamin monophosphate + Diphosphate + CO2 (R10712, EC 2.5.1.3). Catalysed by thiamine-phosphate pyrophosphorylase: HW560_00760.
9) Thiamin monophosphate => Thiamin diphosphate. Reaction R00617. No gene is listed for this step.

Reaction sequence 17:
1) L-Glutamine => Carbamoyl phosphate. 2 ATP + L-Glutamine + HCO3- + H2O <=> 2 ADP + Orthophosphate + L-Glutamate + Carbamoyl phosphate (R00575, EC 6.3.5.5). Catalysed by carbamoyl-phosphate synthase large subunit: carB (HW560_15440); carbamoyl-phosphate synthase small subunit: carA (HW560_15435).
2) Carbamoyl phosphate => N-Carbamoyl-L-aspartate. Carbamoyl phosphate + L-Aspartate <=> Orthophosphate + N-Carbamoyl-L-aspartate (R01397, EC 2.1.3.2). Catalysed by aspartate carbamoyltransferase catalytic subunit: HW560_15425.
3) N-Carbamoyl-L-aspartate => (S)-Dihydroorotate. (S)-Dihydroorotate + H2O <=> N-Carbamoyl-L-aspartate (R01993, EC 3.5.2.3). Catalysed by dihydroorotase: HW560_15430, HW560_24610.
4) (S)-Dihydroorotate => Orotate. (S)-Dihydroorotate + Quinone <=> Orotate + Hydroquinone (R01868, EC 1.3.5.2). Catalysed by dihydroorotate dehydrogenase: HW560_27910.
5) Orotate + 5-Phospho-alpha-D-ribose 1-diphosphate => Orotidine 5'-phosphate. Orotidine 5'-phosphate + Diphosphate <=> Orotate + 5-Phospho-alpha-D-ribose 1-diphosphate (R01870, EC 2.4.2.10). Catalysed by orotate phosphoribosyltransferase: HW560_15450.
6) Orotidine 5'-phosphate => UMP. Orotidine 5'-phosphate <=> UMP + CO2 (R00965, EC 4.1.1.23). Catalysed by orotidine-5'-phosphate decarboxylase: pyrF (HW560_15445).

Reaction sequence 18 (genes listed for only part of it):
1) Chorismate => 3-[(1-Carboxyvinyl)oxy]benzoate. Reaction R10666. No gene is listed for this step.
2) 3-[(1-Carboxyvinyl)oxy]benzoate => 6-Amino-6-deoxyfutalosine. S-Adenosyl-L-methionine + 3-[(1-Carboxyvinyl)oxy]benzoate + H2O <=> 6-Amino-6-deoxyfutalosine + L-Methionine + HCO3- (R10667, EC 2.5.1.120). Catalysed by aminodeoxyfutalosine synthase: mqnE (HW560_11065).
3) 6-Amino-6-deoxyfutalosine => Futalosine. Reaction R10695. No gene is listed for this step.
4) Futalosine => Dehypoxanthine futalosine. Futalosine + H2O <=> Dehypoxanthine futalosine + Hypoxanthine (R08587, EC 3.2.2.26). Catalysed by futalosine hydrolase: HW560_32775.
5) Dehypoxanthine futalosine => Cyclic dehypoxanthine futalosine. Dehypoxanthine futalosine + S-Adenosyl-L-methionine <=> Cyclic dehypoxanthine futalosine + 5'-Deoxyadenosine + L-Methionine (R08588, EC 1.21.98.1). Catalysed by cyclic dehypoxanthinyl futalosine synthase: mqnC (HW560_29140).
6) Cyclic dehypoxanthine futalosine => 1,4-Dihydroxy-6-naphthoate. Cyclic dehypoxanthine futalosine <=> 1,4-Dihydroxy-6-naphthoate + Glycerone (R08589, EC 4.1.99.29). Catalysed by 5,8-dihydroxy-2-naphthoate synthase: HW560_32780.

Reaction sequence 19 (genes listed for only part of it):
1) Tetrahydrofolate => 5,10-Methylenetetrahydrofolate. 5,10-Methylenetetrahydrofolate + Glycine + H2O <=> Tetrahydrofolate + L-Serine (R00945, EC 2.1.2.1). Catalysed by glycine hydroxymethyltransferase: HW560_08485.
2) 5,10-Methylenetetrahydrofolate <=> 5,10-Methenyltetrahydrofolate. 5,10-Methylenetetrahydrofolate + NADP+ <=> 5,10-Methenyltetrahydrofolate + NADPH (R01220, EC 1.5.1.5). Catalysed by methylenetetrahydrofolate dehydrogenase (NADP+) / methenyltetrahydrofolate cyclohydrolase: folD (HW560_16920), HW560_23395.
3) 5,10-Methenyltetrahydrofolate <=> 10-Formyltetrahydrofolate. 5,10-Methenyltetrahydrofolate + H2O <=> 10-Formyltetrahydrofolate + H+ (R01655, EC 3.5.4.9). Catalysed by methylenetetrahydrofolate dehydrogenase (NADP+) / methenyltetrahydrofolate cyclohydrolase: folD, HW560_23395.
4) 10-Formyltetrahydrofolate => Tetrahydrofolate. Reaction R00943. No gene is listed for this step.

Further reactions:
* Demethylmenaquinol => Menaquinol. Demethylmenaquinol + S-Adenosyl-L-methionine <=> Menaquinol + S-Adenosyl-L-homocysteine (R09736, EC 2.1.1.163). Catalysed by demethylmenaquinone methyltransferase / 2-methoxy-6-polyprenyl-1,4-benzoquinol methylase: HW560_17430.
* 4-Hydroxybenzoate + all-trans-Polyprenyl diphosphate => 4-Hydroxy-3-polyprenylbenzoate. all-trans-Polyprenyl diphosphate + 4-Hydroxybenzoate <=> 4-Hydroxy-3-polyprenylbenzoate + Diphosphate (R05000, EC 2.5.1.39). Catalysed by 4-hydroxybenzoate polyprenyltransferase: HW560_17435.
* 4-Hydroxy-3-polyprenylbenzoate => 2-Polyprenylphenol. 2-Polyprenylphenol + CO2 <=> 4-Hydroxy-3-polyprenylbenzoate (R04985, EC 4.1.1.98). Catalysed by 4-hydroxy-3-polyprenylbenzoate decarboxylase: HW560_25070; flavin prenyltransferase: HW560_17440.
* 2-Methoxy-6-all-trans-polyprenyl-1,4-benzoquinol => 5-Methoxy-2-methyl-3-(all-trans-polyprenyl)benzene-1,4-diol. S-Adenosyl-L-methionine + 2-Methoxy-6-all-trans-polyprenyl-1,4-benzoquinol <=> S-Adenosyl-L-homocysteine + 5-Methoxy-2-methyl-3-(all-trans-polyprenyl)benzene-1,4-diol (R09737, EC 2.1.1.201). Catalysed by demethylmenaquinone methyltransferase / 2-methoxy-6-polyprenyl-1,4-benzoquinol methylase: HW560_17430.
* D-Fructose 6-phosphate => D-Mannose 6-phosphate. D-Mannose 6-phosphate <=> D-Fructose 6-phosphate (R00772, EC 5.3.1.8). Catalysed by mannose-6-phosphate isomerase: HW560_29485.
* D-Glucose 1-phosphate => UDP-glucose. UTP + D-Glucose 1-phosphate <=> Diphosphate + UDP-glucose (R00289, EC 2.7.7.9). Catalysed by UTP--glucose-1-phosphate uridylyltransferase: galU (HW560_09035), galU (HW560_24625), galU (HW560_31950).
* UDP-glucose => UDP-glucuronate. UDP-glucose + H2O + 2 NAD+ <=> UDP-glucuronate + 2 NADH + 2 H+ (R00286, EC 1.1.1.22). Catalysed by UDPglucose 6-dehydrogenase: HW560_31890.
* beta-D-Glucuronoside => D-Glucuronate. H2O + beta-D-Glucuronoside <=> D-Glucuronate + Alcohol (R01478, EC 3.2.1.31). Catalysed by beta-glucuronidase: HW560_22215.
* 2-Oxo-3-hydroxy-4-phosphobutanoate <=> O-Phospho-4-hydroxy-L-threonine. O-Phospho-4-hydroxy-L-threonine + 2-Oxoglutarate <=> 2-Oxo-3-hydroxy-4-phosphobutanoate + L-Glutamate (R05085, EC 2.6.1.52). Catalysed by phosphoserine aminotransferase: serC (HW560_29040).
* Thiamin monophosphate => Thiamine. Thiamin monophosphate + H2O <=> Thiamine + Orthophosphate (R02135, EC 3.1.3.1). Catalysed by alkaline phosphatase: HW560_13955, HW560_22875.
* Thiamine => Thiamin diphosphate. ATP + Thiamine <=> AMP + Thiamin diphosphate (R00619, EC 2.7.6.2). Catalysed by thiamine pyrophosphokinase: HW560_19080.
* (2R)-O-Phospho-3-sulfolactate => (2R)-3-Sulfolactate. (2R)-O-Phospho-3-sulfolactate + H2O <=> (2R)-3-Sulfolactate + Orthophosphate (R05789, EC 3.1.3.71). Catalysed by 2-phosphosulfolactate phosphatase: HW560_16845.
* 3-Aminopropanal => beta-Alanine. 3-Aminopropanal + NAD+ + H2O <=> beta-Alanine + NADH + H+ (R00904, EC 1.2.1.3). Catalysed by aldehyde dehydrogenase (NAD+): HW560_18890, HW560_22475.
* 8-Amino-7-(carboxyamino)nonanoate => Dethiobiotin. 8-Amino-7-(carboxyamino)nonanoate + ATP <=> Dethiobiotin + ADP + Orthophosphate (R12934, EC 6.3.3.3). Catalysed by dethiobiotin synthetase: bioD.
* Dihydrolipoylprotein => Enzyme N6-(dihydrolipoyl)lysine. Dihydrolipoylprotein + Lipoyl-carrier protein E2 <=> Glycine cleavage system H + Enzyme N6-(dihydrolipoyl)lysine (R12432, EC 2.3.1.204). Catalysed by lipoyl-[GcvH]:protein N-lipoyltransferase: HW560_02015.
* D-Ribose 5-phosphate + D-Glyceraldehyde 3-phosphate + L-Glutamine => Pyridoxal phosphate. D-Ribose 5-phosphate + D-Glyceraldehyde 3-phosphate + L-Glutamine <=> Pyridoxal phosphate + L-Glutamate + 3 H2O + Orthophosphate (R10089, EC 4.3.3.6). Catalysed by pyridoxal 5'-phosphate synthase pdxS subunit: pdxS (HW560_19935); pyridoxal 5'-phosphate synthase pdxT subunit: pdxT (HW560_04945).
* 4-Amino-4-deoxychorismate => 4-Aminobenzoate. 4-Amino-4-deoxychorismate <=> 4-Aminobenzoate + Pyruvate (R05553, EC 4.1.3.38). Catalysed by 4-amino-4-deoxychorismate lyase: HW560_05030.
* Phylloquinone => Phylloquinol. Phylloquinone + NADH + H+ <=> Phylloquinol + NAD+ (R03816, EC 1.6.5.2). Catalysed by NAD(P)H dehydrogenase (quinone): HW560_07040, HW560_07745; NAD(P)H dehydrogenase (quinone): HW560_27645; NAD(P)H dehydrogenase (quinone): HW560_00185, HW560_14640, HW560_21365.
* Heme => Heme O. Heme + H2O + trans,trans-Farnesyl diphosphate <=> Heme O + Diphosphate (R07411, EC 2.5.1.141). Catalysed by heme o synthase: cyoE (HW560_10900), HW560_24525, cyoE (HW560_25845).
* Heme O => Heme A. Heme O + H2O + 2 Acceptor <=> Heme A + 2 Reduced acceptor (R07412, EC 1.17.99.9). Catalysed by heme a synthase: HW560_11015.
* GTP => 7,8-Dihydroneopterin 3'-triphosphate. GTP + H2O <=> 7,8-Dihydroneopterin 3'-triphosphate + Formate (R00424, EC 3.5.4.16). Catalysed by GTP cyclohydrolase IA: folE; GTP cyclohydrolase IB: HW560_11520.
* 7,8-Dihydroneopterin 3'-triphosphate => 6-Pyruvoyltetrahydropterin. 7,8-Dihydroneopterin 3'-triphosphate <=> 6-Pyruvoyltetrahydropterin + Triphosphate (R04286, EC 4.2.3.12). Catalysed by 6-pyruvoyltetrahydropterin/6-carboxytetrahydropterin synthase: queD (HW560_32255).
* 4-Methyl-5-(2-phosphooxyethyl)thiazole + 4-Amino-5-hydroxymethyl-2-methylpyrimidine diphosphate => Thiamin monophosphate. 4-Amino-5-hydroxymethyl-2-methylpyrimidine diphosphate + 4-Methyl-5-(2-phosphooxyethyl)thiazole <=> Diphosphate + Thiamin monophosphate (R03223, EC 2.5.1.3). Catalysed by thiamine-phosphate pyrophosphorylase: HW560_00760.
* Menaquinone => Menaquinol. Menaquinone + H+ + NADH <=> Menaquinol + NAD+ (R02964, EC 1.6.5.2). Catalysed by NAD(P)H dehydrogenase (quinone): HW560_07040, HW560_07745; NAD(P)H dehydrogenase (quinone): HW560_27645; NAD(P)H dehydrogenase (quinone): HW560_00185, HW560_14640, HW560_21365.
* NAD+ => NADP+. ATP + NAD+ <=> ADP + NADP+ (R00104, EC 2.7.1.23). Catalysed by NAD+ kinase: HW560_10830.
* Dihydrofolate <=> Folate. Dihydrofolate + NAD+ <=> Folate + NADH + H+ (R02235, EC 1.5.1.3). Catalysed by dihydrofolate reductase: HW560_19125.
* Folate => Tetrahydrofolate. Tetrahydrofolate + 2 NAD+ <=> Folate + 2 NADH + 2 H+ (R00937, EC 1.5.1.3). Catalysed by dihydrofolate reductase: HW560_19125.
* Tetrahydrofolate <=> THF-L-glutamate. ATP + Tetrahydrofolate + L-Glutamate <=> ADP + Orthophosphate + THF-L-glutamate (R00942, EC 6.3.2.17). Catalysed by dihydrofolate synthase / folylpolyglutamate synthase: HW560_12145.
* Folate => Tetrahydrofolate. Tetrahydrofolate + 2 NADP+ <=> Folate + 2 NADPH + 2 H+ (R00940, EC 1.5.1.3). Catalysed by dihydrofolate reductase: HW560_19125.
* Dihydrofolate <=> Folate. Dihydrofolate + NADP+ <=> Folate + NADPH + H+ (R02236, EC 1.5.1.3). Catalysed by dihydrofolate reductase: HW560_19125.
* Thiamine => 5-(2-Hydroxyethyl)-4-methylthiazole + 4-Amino-5-hydroxymethyl-2-methylpyrimidine. Thiamine + H2O <=> 4-Amino-5-hydroxymethyl-2-methylpyrimidine + 5-(2-Hydroxyethyl)-4-methylthiazole + H+ (R02133, EC 3.5.99.2). Catalysed by thiaminase (transcriptional activator TenA): tenA (HW560_24135).
* 4-Amino-5-hydroxymethyl-2-methylpyrimidine => 4-Amino-2-methyl-5-(phosphooxymethyl)pyrimidine. ATP + 4-Amino-5-hydroxymethyl-2-methylpyrimidine <=> ADP + 4-Amino-2-methyl-5-(phosphooxymethyl)pyrimidine (R03471, EC 2.7.1.49). Catalysed by hydroxymethylpyrimidine/phosphomethylpyrimidine kinase: thiD.
* 5-(2-Hydroxyethyl)-4-methylthiazole => 4-Methyl-5-(2-phosphooxyethyl)thiazole. ATP + 5-(2-Hydroxyethyl)-4-methylthiazole <=> ADP + 4-Methyl-5-(2-phosphooxyethyl)thiazole (R04448, EC 2.7.1.50). Catalysed by hydroxyethylthiazole kinase: thiM (HW560_00750).
* Enzyme N6-(dihydrolipoyl)lysine <=> Enzyme N6-(lipoyl)lysine. Enzyme N6-(dihydrolipoyl)lysine + NAD+ <=> Enzyme N6-(lipoyl)lysine + NADH + H+ (R07618, EC 1.8.1.4). Catalysed by dihydrolipoyl dehydrogenase: lpdA (HW560_01125), lpdA (HW560_17040), lpdA (HW560_19115).
* Pyridoxal <=> Pyridoxal phosphate. ATP + Pyridoxal <=> ADP + Pyridoxal phosphate (R00174, EC 2.7.1.35). Catalysed by pyridoxine kinase: thiD (HW560_09985).
* L-Methionine => S-Adenosyl-L-methionine. Orthophosphate + Diphosphate + S-Adenosyl-L-methionine <=> ATP + L-Methionine + H2O (R00177, EC 2.5.1.6). Catalysed by S-adenosylmethionine synthetase: HW560_08660.
* Nicotinate => Nicotinate D-ribonucleotide. Nicotinate D-ribonucleotide + Diphosphate + ADP + Orthophosphate <=> Nicotinate + 5-Phospho-alpha-D-ribose 1-diphosphate + ATP + H2O + H+ (R01724, EC 6.3.4.21). Catalysed by nicotinate phosphoribosyltransferase: HW560_26535.
* Cob(I)alamin => Cobamide coenzyme. ATP + Cob(I)alamin <=> Triphosphate + Cobamide coenzyme (R01492, EC 2.5.1.17). Catalysed by cob(I)alamin adenosyltransferase: HW560_29200.
* Pyridoxine <=> Pyridoxine phosphate. ATP + Pyridoxine <=> ADP + Pyridoxine phosphate (R01909, EC 2.7.1.35). Catalysed by pyridoxine kinase: thiD.
* L-Cysteine => [Enzyme]-S-sulfanylcysteine. [Enzyme]-cysteine + L-Cysteine <=> [Enzyme]-S-sulfanylcysteine + L-Alanine (R07460, EC 2.8.1.7). Catalysed by cysteine desulfurase: HW560_12560, HW560_15115.
* Octanoic acid => [Lipoyl-carrier protein E2]-N6-octanoyl-L-lysine. ATP + Octanoic acid + Lipoyl-carrier protein E2 <=> [Lipoyl-carrier protein E2]-N6-octanoyl-L-lysine + AMP + Diphosphate (R12429, EC 6.3.1.20). Catalysed by lipoate---protein ligase: HW560_31115.
* 7,8-Dihydrobiopterin => Tetrahydrobiopterin. Tetrahydrobiopterin + NADP+ <=> 7,8-Dihydrobiopterin + NADPH + H+ (R11765, EC 1.5.1.3). Catalysed by dihydrofolate reductase: HW560_19125.
* THF-polyglutamate <=> THF-polyglutamate. ATP + THF-polyglutamate(n) + L-Glutamate <=> ADP + Orthophosphate + THF-polyglutamate(n+1) (R04241, EC 6.3.2.17). Catalysed by dihydrofolate synthase / folylpolyglutamate synthase: HW560_12145.

The pathway described above: Biosynthesis of cofactors - Paenibacillus sp. E222
KEGG pathway pezz01240

Modules complete in this genome:
* Riboflavin biosynthesis, plants and bacteria, GTP => riboflavin/FMN/FAD (M00125)
* Tetrahydrofolate biosynthesis, GTP => THF (M00126)
* Adenine ribonucleotide biosynthesis, IMP => ADP,ATP (M00049)
* Pyrimidine ribonucleotide biosynthesis, UMP => UDP/UTP,CDP/CTP (M00052)
* NAD biosynthesis, aspartate => quinolinate => NAD (M00115)
* Pantothenate biosynthesis, valine/L-aspartate => pantothenate (M00119)
* Coenzyme A biosynthesis, pantothenate => CoA (M00120)
* Biotin biosynthesis, pimeloyl-ACP/CoA => biotin (M00123)
* Siroheme biosynthesis, glutamyl-tRNA => siroheme (M00846)
* Lipoic acid biosynthesis, plants and bacteria, octanoyl-ACP => dihydrolipoyl-E2/H (M00881)
* Molybdenum cofactor biosynthesis, GTP => molybdenum cofactor (M00880)
* Heme biosynthesis, bacteria, glutamyl-tRNA => coproporphyrin III => heme (M00926)
* Pyridoxal phosphate biosynthesis, R5P + glyceraldehyde-3P + glutamine => pyridoxal-P (M00916)
